One subsystem of AGORA2 Cutibacterium acnes HL050PA3, a genome-scale metabolic model of Cutibacterium acnes HL050PA3, version 2.01: 13 reactions and 21 genes.

- Amide + H2O <-> R total + Ammonium in the cytosol. Amide hydrolase, encoded by WP_002517003.1.
- 2,3-bisphosphonato-D-glycerate(5-) + ATP + H+ <-> ADP + Cyclic 2,3-bisphospho-D-glycerate + phosphate in the cytosol. cyclic 2,3-diphosphoglycerate synthase, encoded by HMPREF9600_RS09045 or WP_002518734.1.
- L-arginine + Glyceraldehyde 3-phosphate <-> H+ + L-N2-(2-Carboxyethyl)arginine + phosphate in the cytosol. D-Glyceraldehyde 3-phosphate phosphatase, encoded by WP_002517919.1 or HMPREF9600_RS01820.
- CO2 + H2O <-> H+ + Bicarbonate in the cytosol. Carboxylic Acid Dissociation (EC 4.2.1.1), encoded by WP_002524512.1 or WP_002520361.1.
- Peptidylproline-(Omega=0) <-> Peptidylproline-(Omega=180) in the cytosol. Peptidylproline Cis-Trans-Isomerase (EC 5.2.1.8), encoded by WP_002525657.1 or WP_074323604.1.
- 2-Hydroxymethylnaphthalene + NAD+ <-> 2-Naphthaldehyde + H+ + NADH in the cytosol. alcohol:NAD+ oxidoreductase, encoded by HMPREF9600_RS06975 or HMPREF9600_RS10605 or WP_002520084.1 or WP_002515577.1 or HMPREF9600_RS02585 or HMPREF9600_RS08150.
- 1-Hydroxymethylnaphthalene + NAD+ <-> 1-Naphthaldehyde + H+ + NADH in the cytosol. alcohol:NAD+ oxidoreductase, encoded by WP_002515577.1 or HMPREF9600_RS02585 or WP_002520084.1 or HMPREF9600_RS10605 or HMPREF9600_RS06975 or HMPREF9600_RS08150.
- NAD+ + Peptide diphthamide <-> H+ + Nicotinamide + Peptide N-(ADP-D-ribosyl)diphthamide in the cytosol. NAD+:peptide-diphthamide N-(ADP-D-ribosyl)transferase, encoded by HMPREF9600_RS01145 or WP_002516498.1.
- Primary alcohol + NAD+ <-> Aldehyde + H+ + NADH in the cytosol. primary_alcohol:NAD+ oxidoreductase, encoded by HMPREF9600_RS10605 or HMPREF9600_RS02585 or WP_002515577.1 or WP_002520084.1 or HMPREF9600_RS06975 or HMPREF9600_RS08150.
- [Acetyl-CoA carboxylase] phosphate + H2O <-> [Acetyl-CoA carboxylase] + H+ + phosphate in the cytosol. [Acetyl-CoA carboxylase] phosphate phosphohydrolase, encoded by WP_002514537.1.
- Hydrogen peroxide + methanol -> formaldehyde + 2 H2O in the cytosol. Peroxidase (Multiple Substrates) (EC 1.11.1.21, 1.11.1.6, 1.11.1.7), encoded by WP_002524601.1 or HMPREF9600_RS10240.
- Secondary alcohol + NAD+ <-> H+ + Ketone + NADH in the cytosol. Secondary_alcohol:NAD+ oxidoreductase, encoded by HMPREF9600_RS08150 or HMPREF9600_RS10605 or WP_002515577.1 or HMPREF9600_RS02585 or WP_002520084.1 or HMPREF9600_RS06975.
- tRNA-Uridine + S-Adenosyl-L-methionine <-> 5-Methylthioadenosine + 5 H+ + tRNA 3-(3-amino-3-carboxypropyl)-uridine in the cytosol. S-Adenosyl-L-methionine:tRNA-uridine 3-(3-amino-3-carboxypropyl)transferase, encoded by HMPREF9600_RS04175.

Subsystem: Miscellaneous